The Consensus Genome-Scale Metabolic Model of Yeast (uditakankananonononono/weird-11-ai-evolved-biofactories): Biotin metabolism
Organism: Saccharomyces cerevisiae S288C
5 reactions and 4 genes.

1. 8-amino-7-oxononanoate synthase
   H+ + L-alanine + pimeloyl-CoA → 8-amino-7-oxononanoate + CO2 + CoA  (cytoplasm)
   Evidence: PMID 16269718
   Note: model.S(601,77) curated (PR #222)

2. adenosylmethionine-8-amino-7-oxononanoate transaminase, EC 2.6.1.62
   8-amino-7-oxononanoate + S-adenosyl-L-methionine ⇌ 7,8-diaminononanoate + S-adenosyl-4-methylthio-2-oxobutanoate  (cytoplasm)
   Genes: BIO3

3. dethiobiotin synthase, EC 6.3.3.3
   7,8-diaminononanoate + ATP + CO2 ⇌ ADP + dethiobiotin + 3 H+ + phosphate  (cytoplasm)
   Genes: BIO4

4. biotin synthase, EC 2.8.1.6
   dethiobiotin + polysulphur ⇌ biotin + 2 H+  (cytoplasm)
   Genes: BIO2

5. biotin-[acetyl-CoA-carboxylase] ligase, EC 6.3.4.-, 6.3.4.10, 6.3.4.11, 6.3.4.15, 6.3.4.9
   ATP + biotin + H+ → biotinyl-5'-AMP + diphosphate  (cytoplasm)
   Genes: BPL1
   Evidence: PMID 9688262

Genes: BIO3, BIO2, BPL1, BIO4